phosphatidylglycerol synthesis, chloroplast in an organism or community that the file does not name
Subsystem of Model Exported from COBRA Toolbox (emilpaulitz/PCM), a genome-scale metabolic model of an organism or community that the file does not name. It holds 7 reactions and 7 genes.

1. palmitoyl-glycerolipid 3-E-desaturase, EC 1.14.19.43
   O2, oxygen [chloroplast] + 2 H+, proton [chloroplast] + 2 Reduced ferredoxin [chloroplast] + [GP0401] PG(18:1(9Z)/16:0), prokaryotic [chloroplastMembrane] + 44.9984 prot_G00046 [chloroplast] → 2 H2O, water [chloroplast] + 2 Oxidized ferredoxin [chloroplast] + [GP0401] PG(18:1(9Z)/16:1(3E)), prokaryotic [chloroplastMembrane]
   Genes: ATSus_1_1G54860

2. phosphatidylglycerol-phosphate phosphatase, EC 3.1.3.27
   H2O, water [chloroplast] + [GP0501] PGP(18:1(9Z)/16:0), prokaryotic [chloroplastMembrane] + 0.374375 prot_G00736 [chloroplast] → Orthophosphate [chloroplast] + [GP0401] PG(18:1(9Z)/16:0), prokaryotic [chloroplastMembrane]
   Genes: ATSus_1_3G54340

3. palmitoyl-glycerolipid 3-E-desaturase, EC 1.14.19.43
   O2, oxygen [chloroplast] + 2 H+, proton [chloroplast] + 2 Reduced ferredoxin [chloroplast] + [GP0401] PG(18:1(9Z)/16:0), prokaryotic [chloroplastMembrane] + 43.2075 prot_G00559 [chloroplast] → 2 H2O, water [chloroplast] + 2 Oxidized ferredoxin [chloroplast] + [GP0401] PG(18:1(9Z)/16:1(3E)), prokaryotic [chloroplastMembrane]
   Genes: ATSus_1_2G22470

4. omega-6 fatty acid desaturase, chloroplastic, EC 1.14.19.23
   O2, oxygen [chloroplast] + 2 H+, proton [chloroplast] + 2 Reduced ferredoxin [chloroplast] + [GP0401] PG(18:1(9Z)/16:1(3E)), prokaryotic [chloroplastMembrane] + 91.6688 prot_G01083 [chloroplast] → 2 H2O, water [chloroplast] + 2 Oxidized ferredoxin [chloroplast] + [GP0401] PG(18:2(9Z,12Z)/16:1(3E)), prokaryotic [chloroplastMembrane]
   Genes: ATSus_1_4G38200

5. sn-2 acyl-lipid omega-3 desaturase, chloroplastic, EC 1.14.19.35
   O2, oxygen [chloroplast] + 2 H+, proton [chloroplast] + 2 Reduced ferredoxin [chloroplast] + [GP0401] PG(18:2(9Z,12Z)/16:1(3E)), prokaryotic [chloroplastMembrane] + 70.4346 prot_G00819 [chloroplast] → 2 H2O, water [chloroplast] + 2 Oxidized ferredoxin [chloroplast] + [GP0401] PG(18:3(9Z,12Z,15Z)/16:1(3E)), prokaryotic [chloroplastMembrane]
   Genes: ATSus_1_3G20060

6. sn-2 acyl-lipid omega-3 desaturase, chloroplastic, EC 1.14.19.35
   O2, oxygen [chloroplast] + 2 H+, proton [chloroplast] + 2 Reduced ferredoxin [chloroplast] + [GP0401] PG(18:2(9Z,12Z)/16:1(3E)), prokaryotic [chloroplastMembrane] + 69.0637 prot_G01522 [chloroplast] → 2 H2O, water [chloroplast] + 2 Oxidized ferredoxin [chloroplast] + [GP0401] PG(18:3(9Z,12Z,15Z)/16:1(3E)), prokaryotic [chloroplastMembrane]
   Genes: ATSus_1_5G14330

7. palmitoyl-glycerolipid 3-E-desaturase, EC 1.14.19.43
   O2, oxygen [chloroplast] + 2 H+, proton [chloroplast] + 2 Reduced ferredoxin [chloroplast] + [GP0401] PG(18:1(9Z)/16:0), prokaryotic [chloroplastMembrane] + 49.8105 prot_G01180 [chloroplast] → 2 H2O, water [chloroplast] + 2 Oxidized ferredoxin [chloroplast] + [GP0401] PG(18:1(9Z)/16:1(3E)), prokaryotic [chloroplastMembrane]
   Genes: ATSus_1_4G34170

Genes: ATSus_1_1G54860, ATSus_1_2G22470, ATSus_1_4G34170, ATSus_1_4G38200, ATSus_1_3G20060, ATSus_1_5G14330, ATSus_1_3G54340